One subsystem of 1150773.3 (emmamglass/PATHGENN), a genome-scale metabolic model of Streptococcus pyogenes JRS4: 4 reactions and 8 genes.
The model file names no subsystems; reactions are grouped by the subsystem or pathway that their identifiers have in BiGG, VMH, KEGG or MetaCyc, so a group may be only a fragment of its pathway.
Identifiers like bmet:BMMGA3_09445 are KEGG genes, often of other species, which seem to stand in for this genome's matching genes.

reaction | equation | compartment | EC | gene rule | PMID
5-amino-6-(5-phosphoribitylamino)uracil phosphatase | 5-Amino-6--5-phosphoribitylaminouracil + H2O => 4--1-D-Ribitylamino-5-aminouracil + Phosphate | cytosol | 3.1.3.-, 3.1.3.104 | bmet:BMMGA3_09445 or grc:GI584_04665 or vil:CFK37_11325 or spi:MGAS10750_Spy1537 or bay:RBAM_004270 | -
Fmn Hydrolase | FMN + H2O => Riboflavin + Phosphate + H+ | cytosol | 3.1.3.-, 3.1.3.102, 3.1.3.2 | spy:SPy_1113 | -
ATP:riboflavin 5'-phosphotransferase | ATP + Riboflavin <=> ADP + FMN | cytosol | 2.7.1.26 | sbr:SY1_23010 or spa:M6_Spy0950 | -
ATP:FMN adenylyltransferase | ATP + FMN => FAD + PPi | cytosol | 2.7.7.2 | sbr:SY1_23010 or spa:M6_Spy0950 | -

Genes: bmet:BMMGA3_09445, grc:GI584_04665, vil:CFK37_11325, spi:MGAS10750_Spy1537, bay:RBAM_004270, spy:SPy_1113, sbr:SY1_23010, spa:M6_Spy0950

Subsystem: Riboflavin metabolism